AGORA2 Escherichia coli O157 H7 str 1125: Glycerophospholipid metabolism (part 2 of 2)
Organism: Escherichia coli O157 H7 str 1125
190 reactions and 30 genes.

- Water + Phosphatidylglycerophosphate (14-methyl-hexadecanoyl, anteiso-C17) → Phosphatidylglycerol (14-methyl-hexadecanoyl, anteiso-C17) + hydrogenphosphate in the cytosol. anteisoheptadecanoyl-Phosphatidylglycerophosphate phosphohydrolase (EC 3.1.3.27), encoded by ECF_RS21105 or ECF_RS09120. MetaNetX MNXR28723.
- CDP-1,2-dianteisoheptadecanoylglycerol (14-methyl-hexadecanoyl, anteiso-C17) + L-serine → CMP + proton + Phosphatidylserine (14-methyl-hexadecanoyl, anteiso-C17) in the cytosol. anteisoheptadecanoyl-CDPdiacylglycerol-serine O-phosphatidyltransferase (EC 2.7.8.8), encoded by ECF_RS06915. MetaNetX MNXR28684.
- proton + Phosphatidylserine (14-methyl-hexadecanoyl, anteiso-C17) → Carbon dioxide + Phosphatidylethanolamine (14-methyl-hexadecanoyl, anteiso-C17) in the cytosol. anteisoheptadecanoyl-phosphatidylserine decarboxylase (EC 4.1.1.65), encoded by ECF_RS11805. MetaNetX MNXR28690.
- Glycerol 3-phosphate + proton + fa1coa,Iso-C14:0 CoA Isotetradecanoyl-CoA → 1-isotetradecanoyl-sn-glycerol 3-phosphate (12-methyl-tridecanoyl, iso-C14) + Coenzyme A in the cytosol. isotetradecanoyl-glycerol-3-phosphate O-acyltransferase (EC 2.3.1.15), encoded by ECF_RS08540 or (ECF_RS01315 and ECF_RS04160). MetaNetX MNXR28664.
- 1-isotetradecanoyl-sn-glycerol 3-phosphate (12-methyl-tridecanoyl, iso-C14) + fa1coa,Iso-C14:0 CoA Isotetradecanoyl-CoA → Coenzyme A + proton + 1,2-diisotetradecanoyl-sn-glycerol 3-phosphate (12-methyl-tridecanoyl, iso-C14) in the cytosol. isotetradecanoyl-1-acylglycerol-3-phosphate O-acyltransferase (EC 2.3.1.51), encoded by ECF_RS01500. MetaNetX MNXR28673.
- CTP + proton + 1,2-diisotetradecanoyl-sn-glycerol 3-phosphate (12-methyl-tridecanoyl, iso-C14) → CDP-1,2-diisotetradecanoylglycerol (12-methyl-tridecanoyl, iso-C14) + Diphosphate in the cytosol. isotetradecanoyl-phosphatidate cytidylyltransferase (EC 2.7.7.41), encoded by ECF_RS20635 or ECF_RS09535. MetaNetX MNXR80503.
- CDP-1,2-diisotetradecanoylglycerol (12-methyl-tridecanoyl, iso-C14) + Glycerol 3-phosphate → CMP + proton + Phosphatidylglycerophosphate (12-methyltridecanoyl, iso-C14) in the cytosol. isotetradecanoyl-CDPdiacylglycerolsn-glycerol-3-phosphate 3-phosphatidyltransferase (EC 2.7.8.5), encoded by ECF_RS09530. MetaNetX MNXR28718.
- Water + Phosphatidylglycerophosphate (12-methyltridecanoyl, iso-C14) → Phosphatidylglycerol (12-methyltridecanoyl, iso-C14) + hydrogenphosphate in the cytosol. isotetradecanoyl-Phosphatidylglycerophosphate phosphohydrolase (EC 3.1.3.27), encoded by ECF_RS21105 or ECF_RS09120. MetaNetX MNXR28724.
- CDP-1,2-diisotetradecanoylglycerol (12-methyl-tridecanoyl, iso-C14) + L-serine → CMP + proton + Phosphatidylserine (12-methyl-tridecanoyl, iso-C14) in the cytosol. isotetradecanoyl-CDPdiacylglycerol-serine O-phosphatidyltransferase (EC 2.7.8.8), encoded by ECF_RS06915. MetaNetX MNXR28685.
- proton + Phosphatidylserine (12-methyl-tridecanoyl, iso-C14) → Carbon dioxide + Phosphatidylethanolamine (12-methyl-tridecanoyl, iso-C14) in the cytosol. isotetradecanoyl-phosphatidylserine decarboxylase (EC 4.1.1.65), encoded by ECF_RS11805. MetaNetX MNXR28691.
- Glycerol 3-phosphate + proton + fa3coa,Iso-C15:0 CoA Isopentadecanoyl-CoA → 1-isopentadecanoyl-sn-glycerol 3-phosphate (13-methyl-tetradecanoyl, iso-C15) + Coenzyme A in the cytosol. isopentadecanoyl-glycerol-3-phosphate O-acyltransferase (EC 2.3.1.15), encoded by ECF_RS08540 or (ECF_RS04160 and ECF_RS01315). MetaNetX MNXR28665.
- 1-isopentadecanoyl-sn-glycerol 3-phosphate (13-methyl-tetradecanoyl, iso-C15) + fa3coa,Iso-C15:0 CoA Isopentadecanoyl-CoA → Coenzyme A + proton + 1,2-diisopentadecanoyl-sn-glycerol 3-phosphate (13-methyl-tetradecanoyl, iso-C15) in the cytosol. isopentadecanoyl-1-acylglycerol-3-phosphate O-acyltransferase (EC 2.3.1.51), encoded by ECF_RS01500. MetaNetX MNXR28674.
- CTP + proton + 1,2-diisopentadecanoyl-sn-glycerol 3-phosphate (13-methyl-tetradecanoyl, iso-C15) → CDP-1,2-diisopentadecanoylglycerol (13-methyl-tetradecanoyl, iso-C15) + Diphosphate in the cytosol. isopentadecanoyl-phosphatidate cytidylyltransferase (EC 2.7.7.41), encoded by ECF_RS20635 or ECF_RS09535. MetaNetX MNXR80504.
- CDP-1,2-diisopentadecanoylglycerol (13-methyl-tetradecanoyl, iso-C15) + Glycerol 3-phosphate → CMP + proton + Phosphatidylglycerophosphate (13-methyltetradecanoyl, iso-C15) in the cytosol. isopentadecanoyl-CDPdiacylglycerolsn-glycerol-3-phosphate 3-phosphatidyltransferase (EC 2.7.8.5), encoded by ECF_RS09530. MetaNetX MNXR28719.
- Water + Phosphatidylglycerophosphate (13-methyltetradecanoyl, iso-C15) → Phosphatidylglycerol (13-methyltetradecanoyl, iso-C15) + hydrogenphosphate in the cytosol. isopentadecanoyl-Phosphatidylglycerophosphate phosphohydrolase (EC 3.1.3.27), encoded by ECF_RS21105 or ECF_RS09120. MetaNetX MNXR28725.
- CDP-1,2-diisopentadecanoylglycerol (13-methyl-tetradecanoyl, iso-C15) + L-serine → CMP + proton + Phosphatidylserine (13-methyl-tetradecanoyl, iso-C15) in the cytosol. isopentadecanoyl-CDPdiacylglycerol-serine O-phosphatidyltransferase (EC 2.7.8.8), encoded by ECF_RS06915. MetaNetX MNXR28686.
- proton + Phosphatidylserine (13-methyl-tetradecanoyl, iso-C15) → Carbon dioxide + Phosphatidylethanolamine (13-methyl-tetradecanoyl, iso-C15) in the cytosol. isopentadecanoyl-phosphatidylserine decarboxylase (EC 4.1.1.65), encoded by ECF_RS11805. MetaNetX MNXR28692.
- Glycerol 3-phosphate + proton + fa6coa,Iso-C16:0 CoA Isohexadecanoyl-CoA → 1-isohexadecanoyl-sn-glycerol 3-phosphate (14-methyl-pentadecanoyl, iso-C16) + Coenzyme A in the cytosol. isohexadecanoyl-glycerol-3-phosphate O-acyltransferase (EC 2.3.1.15), encoded by ECF_RS08540 or (ECF_RS04160 and ECF_RS01315). MetaNetX MNXR28667.
- 1-isohexadecanoyl-sn-glycerol 3-phosphate (14-methyl-pentadecanoyl, iso-C16) + fa6coa,Iso-C16:0 CoA Isohexadecanoyl-CoA → Coenzyme A + proton + 1,2-diisohexadecanoyl-sn-glycerol 3-phosphate (14-methyl-pentadecanoyl, iso-C16) in the cytosol. isohexadecanoyl-1-acylglycerol-3-phosphate O-acyltransferase (EC 2.3.1.51), encoded by ECF_RS01500. MetaNetX MNXR28676.
- CTP + proton + 1,2-diisohexadecanoyl-sn-glycerol 3-phosphate (14-methyl-pentadecanoyl, iso-C16) → CDP-1,2-diisohexadecanoylglycerol (14-methyl-pentadecanoyl, iso-C16) + Diphosphate in the cytosol. isohexadecanoyl-phosphatidate cytidylyltransferase (EC 2.7.7.41), encoded by ECF_RS20635 or ECF_RS09535. MetaNetX MNXR80506.
- CDP-1,2-diisohexadecanoylglycerol (14-methyl-pentadecanoyl, iso-C16) + Glycerol 3-phosphate → CMP + proton + Phosphatidylglycerophosphate (14-methylpentadecanoyl, iso-C16) in the cytosol. isohexadecanoyl-CDPdiacylglycerolsn-glycerol-3-phosphate 3-phosphatidyltransferase (EC 2.7.8.5), encoded by ECF_RS09530. MetaNetX MNXR28721.
- Water + Phosphatidylglycerophosphate (14-methylpentadecanoyl, iso-C16) → Phosphatidylglycerol (14-methylpentadecanoyl, iso-C16) + hydrogenphosphate in the cytosol. isohexadecanoyl-Phosphatidylglycerophosphate phosphohydrolase (EC 3.1.3.27), encoded by ECF_RS21105 or ECF_RS09120. MetaNetX MNXR28727.
- CDP-1,2-diisohexadecanoylglycerol (14-methyl-pentadecanoyl, iso-C16) + L-serine → CMP + proton + Phosphatidylserine (14-methyl-pentadecanoyl, iso-C16) in the cytosol. isohexadecanoyl-CDPdiacylglycerol-serine O-phosphatidyltransferase (EC 2.7.8.8), encoded by ECF_RS06915. MetaNetX MNXR28688.
- proton + Phosphatidylserine (14-methyl-pentadecanoyl, iso-C16) → Carbon dioxide + Phosphatidylethanolamine (14-methyl-pentadecanoyl, iso-C16) in the cytosol. isohexadecanoyl-phosphatidylserine decarboxylase (EC 4.1.1.65), encoded by ECF_RS11805. MetaNetX MNXR28694.
- Glycerol 3-phosphate + fa11coa, Iso-C17:0 CoA Isoheptadecanoyl-CoA → 1-isoheptadecanoyl-sn-glycerol 3-phosphate (15-methyl-hexadecanoyl, iso-C17) + Coenzyme A in the cytosol. isoheptadecanoyl-glycerol-3-phosphate O-acyltransferase (EC 2.3.1.15), encoded by ECF_RS08540 or (ECF_RS01315 and ECF_RS04160). MetaNetX MNXR28662.
- 1-isoheptadecanoyl-sn-glycerol 3-phosphate (15-methyl-hexadecanoyl, iso-C17) + fa11coa, Iso-C17:0 CoA Isoheptadecanoyl-CoA → Coenzyme A + 1,2-diisoheptadecanoyl-sn-glycerol 3-phosphate (15-methyl-hexadecanoyl, iso-C17) in the cytosol. isoheptadecanoyl-1-acylglycerol-3-phosphate O-acyltransferase (EC 2.3.1.51), encoded by ECF_RS01500. MetaNetX MNXR28672.
- CTP + proton + 1,2-diisoheptadecanoyl-sn-glycerol 3-phosphate (15-methyl-hexadecanoyl, iso-C17) → CDP-1,2-diisoheptadecanoylglycerol (15-methyl-hexadecanoyl, iso-C17) + Diphosphate in the cytosol. isoheptadecanoyl-phosphatidate cytidylyltransferase (EC 2.7.7.41), encoded by ECF_RS20635 or ECF_RS09535. MetaNetX MNXR80501.
- CDP-1,2-diisoheptadecanoylglycerol (15-methyl-hexadecanoyl, iso-C17) + Glycerol 3-phosphate → CMP + proton + Phosphatidylglycerophosphate (15-methyl-hexadecanoyl, iso-C17) in the cytosol. isoheptadecanoyl-CDPdiacylglycerolsn-glycerol-3-phosphate 3-phosphatidyltransferase (EC 2.7.8.5), encoded by ECF_RS09530. MetaNetX MNXR28716.
- Water + Phosphatidylglycerophosphate (15-methyl-hexadecanoyl, iso-C17) → Phosphatidylglycerol (15-methyl-hexadecanoyl, iso-C17) + hydrogenphosphate in the cytosol. isoheptadecanoyl-Phosphatidylglycerophosphate phosphohydrolase (EC 3.1.3.27), encoded by ECF_RS21105 or ECF_RS09120. MetaNetX MNXR28722.
- CDP-1,2-diisoheptadecanoylglycerol (15-methyl-hexadecanoyl, iso-C17) + L-serine → CMP + proton + Phosphatidylserine (15-methyl-hexadecanoyl, iso-C17) in the cytosol. isoheptadecanoyl-CDPdiacylglycerol-serine O-phosphatidyltransferase (EC 2.7.8.8), encoded by ECF_RS06915. MetaNetX MNXR28683.
- proton + Phosphatidylserine (15-methyl-hexadecanoyl, iso-C17) → Carbon dioxide + Phosphatidylethanolamine (15-methyl-hexadecanoyl, iso-C17) in the cytosol. isoheptadecanoyl-phosphatidylserine decarboxylase (EC 4.1.1.65), encoded by ECF_RS11805. MetaNetX MNXR28689.
- Glycerol 3-phosphate + Nicotinamide adenine dinucleotide ⇌ Dihydroxyacetone phosphate + proton + Nicotinamide adenine dinucleotide - reduced in the cytosol. Glycerol-3-Phosphate Dehydrogenase (NAD) (EC 1.1.1.94), encoded by ECF_RS0127830. MetaNetX MNXR2438.
- Dihydroxyacetone phosphate + Water → glycerone + hydrogenphosphate in the cytosol. Alkaline Phosphatase (EC 3.1.3.1), encoded by ECF_RS20930. MetaNetX MNXR662.
- Glycerol 3-phosphate + Nicotinamide adenine dinucleotide phosphate → Dihydroxyacetone phosphate + proton + Nicotinamide adenine dinucleotide phosphate - reduced in the cytosol. glycerol-3-phosphate dehydrogenase (NADP) (EC 1.1.1.94), encoded by ECF_RS0127830. Rhea 11099; KEGG R00844; MetaNetX MNXR99877.
- Glycerol 3-phosphate + Ubiquinone-8 → Dihydroxyacetone phosphate + Ubiquinol-8 in the cytosol. glycerol-3-phosphate dehydrogenase (ubiquinone-8) (EC 1.1.99.5), encoded by ECF_RS17855 or (ECF_RS05170 and ECF_RS05175). MetaNetX MNXR69074.
- Glycerol 3-phosphate + Menaquinone 8 → Dihydroxyacetone phosphate + Menaquinol 8 in the cytosol. glycerol-3-phosphate dehydrogenase (menaquinone-8) (EC 1.1.99.5), encoded by ECF_RS17855 or (ECF_RS05170 and ECF_RS05175). MetaNetX MNXR26706.
- 2-Demethylmenaquinone 8 + Glycerol 3-phosphate → 2-Demethylmenaquinol 8 + Dihydroxyacetone phosphate in the cytosol. glycerol-3-phosphate dehydrogenase (demethylmenaquinone-8) (EC 1.1.99.5), encoded by ECF_RS17855 or (ECF_RS05170 and ECF_RS05175). MetaNetX MNXR69075.
- Flavin adenine dinucleotide oxidized + Glycerol 3-phosphate → Dihydroxyacetone phosphate + Flavin adenine dinucleotide reduced in the cytosol. glycerol 3 phosphate dehydrogenase FAD irreversible, encoded by ECF_RS05170 or ECF_RS17855 or ECF_RS05175.
- CDP-1,2-ditetradecanoylglycerol + L-serine → CMP + proton + phosphatidylserine (ditetradecanoyl, n-C14:0) in the cytosol. Phosphatidylserine syntase (n-C14:0) (EC 2.7.8.8), encoded by ECF_RS06915. MetaNetX MNXR69813.
- proton + phosphatidylserine (ditetradecanoyl, n-C14:0) → Carbon dioxide + phosphatidylethanolamine (ditetradecanoyl, n-C14:0) in the cytosol. Phosphatidylserine decarboxylase (n-C14:0) (EC 4.1.1.65), encoded by ECF_RS11805. MetaNetX MNXR69802.
- ATP + Coenzyme A + Pimelate → AMP + Pimeloyl-CoA + Diphosphate in the cytosol. 6-carboxyhexanoate-CoA ligase (EC 6.2.1.14), no gene assigned. MetaNetX MNXR1141.
- 1,2-Diacyl-sn-glycerol (didodecanoyl, n-C12:0) + ATP → ADP + proton + 1,2-didodecanoyl-sn-glycerol 3-phosphate in the cytosol. diacylglycerol kinase (n-C12:0) (EC 2.7.1.107), encoded by ECF_RS08645 or ECF_RS08545. MetaNetX MNXR94179.
- 1,2-Diacyl-sn-glycerol (ditetradecanoyl, n-C14:0) + ATP → ADP + proton + 1,2-ditetradecanoyl-sn-glycerol 3-phosphate in the cytosol. diacylglycerol kinase (n-C14:0) (EC 2.7.1.107), encoded by ECF_RS08545 or ECF_RS08645. MetaNetX MNXR94180.
- 1,2-Diacyl-sn-glycerol (ditetradec-7-enoyl, n-C14:1) + ATP → ADP + proton + 1,2-ditetradec-7-enoyl-sn-glycerol 3-phosphate in the cytosol. diacylglycerol kinase (n-C14:1) (EC 2.7.1.107), encoded by ECF_RS08545 or ECF_RS08645. MetaNetX MNXR94181.
- 1,2-Diacyl-sn-glycerol (dihexadecanoyl, n-C16:0) + ATP → ADP + proton + 1,2-dihexadecanoyl-sn-glycerol 3-phosphate in the cytosol. diacylglycerol kinase (n-C16:0) (EC 2.7.1.107), encoded by ECF_RS08545 or ECF_RS08645. MetaNetX MNXR82117.
- 1,2-Diacyl-sn-glycerol (dihexadec-9-enoyl, n-C16:1) + ATP → ADP + proton + 1,2-dihexadec-9-enoyl-sn-glycerol 3-phosphate in the cytosol. diacylglycerol kinase (n-C16:1) (EC 2.7.1.107), encoded by ECF_RS08545 or ECF_RS08645. MetaNetX MNXR94182.
- 1,2-Diacyl-sn-glycerol (dioctadecanoyl, n-C18:0) + ATP → ADP + proton + 1,2-dioctadecanoyl-sn-glycerol 3-phosphate in the cytosol. diacylglycerol kinase (n-C18:0) (EC 2.7.1.107), encoded by ECF_RS08545 or ECF_RS08645. MetaNetX MNXR94183.
- 1,2-Diacyl-sn-glycerol (dioctadec-11-enoyl, n-C18:1) + ATP → ADP + proton + 1,2-dioctadec-11-enoyl-sn-glycerol 3-phosphate in the cytosol. diacylglycerol kinase (n-C18:1) (EC 2.7.1.107), encoded by ECF_RS08545 or ECF_RS08645. MetaNetX MNXR94184.
- sn-Glycero-3-phosphocholine + Water → Choline + Glycerol 3-phosphate + proton in the cytosol. Glycerophosphodiester Phosphodiesterase (Glycerophosphocholine) (EC 3.1.4.2, 3.1.4.46), encoded by ECF_RS17740 or ECF_RS05185. Rhea 16064; KEGG R01030; MetaNetX MNXR100410.
- 1,2-Dianteisoheptadecanoyl-sn-glycerol + ATP → ADP + proton + 1,2-dianteisoheptadecanoyl-sn-glycerol 3-phosphate (14-methyl-hexadecanoyl, anteiso-C17) in the cytosol. anteisoheptadecanoyl-Diacylglycerol kinase (EC 2.7.1.107), encoded by ECF_RS08645 or ECF_RS08545. MetaNetX MNXR28711.
- 1,2-Dianteisopentadecanoyl-sn-glycerol + ATP → ADP + proton + 1,2-dianteisopentadecanoyl-sn-glycerol 3-phosphate (12-methyl-tetradecanoyl, anteiso-C15) in the cytosol. anteisopentadecanoyl-Diacylglycerol kinase (EC 2.7.1.107), encoded by ECF_RS08645 or ECF_RS08545. MetaNetX MNXR28714.
- 1,2-Diisoheptadecanoyl-sn-glycerol + ATP → ADP + proton + 1,2-diisoheptadecanoyl-sn-glycerol 3-phosphate (15-methyl-hexadecanoyl, iso-C17) in the cytosol. isoheptadecanoyl-Diacylglycerol kinase (EC 2.7.1.107), encoded by ECF_RS08645 or ECF_RS08545. MetaNetX MNXR28710.
- 1,2-Diisohexadecanoyl-sn-glycerol + ATP → ADP + proton + 1,2-diisohexadecanoyl-sn-glycerol 3-phosphate (14-methyl-pentadecanoyl, iso-C16) in the cytosol. isohexadecanoyl-Diacylglycerol kinase (EC 2.7.1.107), encoded by ECF_RS08645 or ECF_RS08545. MetaNetX MNXR28715.
- 1,2-Diisopentadecanoyl-sn-glycerol + ATP → ADP + proton + 1,2-diisopentadecanoyl-sn-glycerol 3-phosphate (13-methyl-tetradecanoyl, iso-C15) in the cytosol. isopentadecanoyl-Diacylglycerol kinase (EC 2.7.1.107), encoded by ECF_RS08545 or ECF_RS08645. MetaNetX MNXR28713.
- 1,2-Diisotetradecanoyl-sn-glycerol + ATP → ADP + proton + 1,2-diisotetradecanoyl-sn-glycerol 3-phosphate (12-methyl-tridecanoyl, iso-C14) in the cytosol. isotetradecanoyl-Diacylglycerol kinase (EC 2.7.1.107), encoded by ECF_RS08545 or ECF_RS08645. MetaNetX MNXR28712.
- 1-Acyl-sn-glycero-3-phosphoethanolamine (n-C12:0) + Water → laurate + sn-Glycero-3-phosphoethanolamine + proton in the cytosol. Lysophospholipase L1 (2-acylglycerophosphoethanolamine, n-C12:0) (EC 3.1.1.5), encoded by ECF_RS16680. MetaNetX MNXR94194.
- sn-Glycero-3-phosphoethanolamine + Water → Ethanolamine + Glycerol 3-phosphate + proton in the cytosol. Glycerophosphodiester phosphodiesterase (Glycerophosphoethanolamine) (EC 3.1.4.46), encoded by ECF_RS17740 or ECF_RS05185. MetaNetX MNXR2803.
- 1-Acyl-sn-glycero-3-phosphoethanolamine (n-C14:0) + Water → sn-Glycero-3-phosphoethanolamine + proton + tetradecanoate (n-C14:0) in the cytosol. Lysophospholipase L1 (2-acylglycerophosphoethanolamine, n-C14:0) (EC 3.1.1.5), encoded by ECF_RS16680. MetaNetX MNXR3277.
- 1-Acyl-sn-glycero-3-phosphoethanolamine (n-C14:1) + Water → sn-Glycero-3-phosphoethanolamine + proton + tetradecenoate (n-C14:1) in the cytosol. Lysophospholipase L1 (2-acylglycerophosphoethanolamine, n-C14:1) (EC 3.1.1.5), encoded by ECF_RS16680. MetaNetX MNXR94195.
- 1-Acyl-sn-glycero-3-phosphoethanolamine (n-C16:0) + Water → sn-Glycero-3-phosphoethanolamine + proton + Hexadecanoate (n-C16:0) in the cytosol. Lysophospholipase L1 (2-acylglycerophosphoethanolamine, n-C16:0) (EC 3.1.1.5), encoded by ECF_RS16680. MetaNetX MNXR3279.
- 1-Acyl-sn-glycero-3-phosphoethanolamine (n-C16:1) + Water → sn-Glycero-3-phosphoethanolamine + proton + Hexadecenoate (n-C16:1) in the cytosol. Lysophospholipase L1 (2-acylglycerophosphoethanolamine, n-C16:1) (EC 3.1.1.5), encoded by ECF_RS16680. MetaNetX MNXR94196.
- 1-Acyl-sn-glycero-3-phosphoethanolamine (n-C18:0) + Water → sn-Glycero-3-phosphoethanolamine + proton + octadecanoate (n-C18:0) in the cytosol. Lysophospholipase L1 (2-acylglycerophosphoethanolamine, n-C18:0) (EC 3.1.1.5), encoded by ECF_RS16680. MetaNetX MNXR80382.
- 1-Acyl-sn-glycero-3-phosphoethanolamine (n-C18:1) + Water → sn-Glycero-3-phosphoethanolamine + proton + octadecenoate (n-C18:1) in the cytosol. Lysophospholipase L1 (2-acylglycerophosphoethanolamine, n-C18:1) (EC 3.1.1.5), encoded by ECF_RS16680. MetaNetX MNXR80383.
- 1-Acyl-sn-glycero-3-phosphoglycerol (n-C12:0) + Water → laurate + Glycerophosphoglycerol + proton in the cytosol. Lysophospholipase L1 (2-acylglycerophosphoglycerol, n-C12:0) (EC 3.1.1.5), encoded by ECF_RS16680. MetaNetX MNXR94197.
- Glycerophosphoglycerol + Water → Glycerol 3-phosphate + Glycerol + proton in the cytosol. Glycerophosphodiester phosphodiesterase (Glycerophosphoglycerol) (EC 3.1.4.46), encoded by ECF_RS17740 or ECF_RS05185. MetaNetX MNXR69183.
- 1-Acyl-sn-glycero-3-phosphoglycerol (n-C14:0) + Water → Glycerophosphoglycerol + proton + tetradecanoate (n-C14:0) in the cytosol. Lysophospholipase L1 (2-acylglycerophosphoglycerol, n-C14:0) (EC 3.1.1.5), encoded by ECF_RS16680. MetaNetX MNXR94198.
- 1-Acyl-sn-glycero-3-phosphoglycerol (n-C14:1) + Water → Glycerophosphoglycerol + proton + tetradecenoate (n-C14:1) in the cytosol. Lysophospholipase L1 (2-acylglycerophosphoglycerol, n-C14:1) (EC 3.1.1.5), encoded by ECF_RS16680. MetaNetX MNXR94199.
- 1-Acyl-sn-glycero-3-phosphoglycerol (n-C16:0) + Water → Glycerophosphoglycerol + proton + Hexadecanoate (n-C16:0) in the cytosol. Lysophospholipase L1 (2-acylglycerophosphoglycerol, n-C16:0) (EC 3.1.1.5), encoded by ECF_RS16680. MetaNetX MNXR94200.
- 1-Acyl-sn-glycero-3-phosphoglycerol (n-C16:1) + Water → Glycerophosphoglycerol + proton + Hexadecenoate (n-C16:1) in the cytosol. Lysophospholipase L1 (2-acylglycerophosphoglycerol, n-C16:1) (EC 3.1.1.5), encoded by ECF_RS16680. MetaNetX MNXR94201.
- 1-Acyl-sn-glycero-3-phosphoglycerol (n-C18:0) + Water → Glycerophosphoglycerol + proton + octadecanoate (n-C18:0) in the cytosol. Lysophospholipase L1 (2-acylglycerophosphoglycerol, n-C18:0) (EC 3.1.1.5), encoded by ECF_RS16680. MetaNetX MNXR94202.
- 1-Acyl-sn-glycero-3-phosphoglycerol (n-C18:1) + Water → Glycerophosphoglycerol + proton + octadecenoate (n-C18:1) in the cytosol. Lysophospholipase L1 (2-acylglycerophosphoglycerol, n-C18:1) (EC 3.1.1.5), encoded by ECF_RS16680. MetaNetX MNXR69346.
- 2-dodecanoyl-sn-glycerol 3-phosphate + Water → laurate + Glycerol 3-phosphate + 2 proton in the cytosol. Lysophospholipase L2 (2-acylglycerophosphotidate, n-C12:0) (EC 3.1.1.5), encoded by ECF_RS16680. MetaNetX MNXR69347.
- 2-tetradecanoyl-sn-glycerol 3-phosphate + Water → Glycerol 3-phosphate + 2 proton + tetradecanoate (n-C14:0) in the cytosol. Lysophospholipase L2 (2-acylglycerophosphotidate, n-C14:0) (EC 3.1.1.5), encoded by ECF_RS16680. MetaNetX MNXR69348.
- 2-tetradec-7-enoyl-sn-glycerol 3-phosphate + Water → Glycerol 3-phosphate + 2 proton + tetradecenoate (n-C14:1) in the cytosol. Lysophospholipase L2 (2-acylglycerophosphotidate, n-C14:1) (EC 3.1.1.5), encoded by ECF_RS16680. MetaNetX MNXR69349.
- 2-hexadecanoyl-sn-glycerol 3-phosphate + Water → Glycerol 3-phosphate + 2 proton + Hexadecanoate (n-C16:0) in the cytosol. Lysophospholipase L2 (2-acylglycerophosphotidate, n-C16:0) (EC 3.1.1.5), encoded by ECF_RS16680. MetaNetX MNXR83224.
- 2-hexadec-9-enoyl-sn-glycerol 3-phosphate + Water → Glycerol 3-phosphate + 2 proton + Hexadecenoate (n-C16:1) in the cytosol. Lysophospholipase L2 (2-acylglycerophosphotidate, n-C16:1) (EC 3.1.1.5), encoded by ECF_RS16680. MetaNetX MNXR80385.
- 2-octadecanoyl-sn-glycerol 3-phosphate + Water → Glycerol 3-phosphate + 2 proton + octadecanoate (n-C18:0) in the cytosol. Lysophospholipase L2 (2-acylglycerophosphotidate, n-C18:0) (EC 3.1.1.5), encoded by ECF_RS16680. MetaNetX MNXR83225.
- 2-octadec-11-enoyl-sn-glycerol 3-phosphate + Water → Glycerol 3-phosphate + 2 proton + octadecenoate (n-C18:1) in the cytosol. Lysophospholipase L2 (2-acylglycerophosphotidate, n-C18:1) (EC 3.1.1.5), encoded by ECF_RS16680. MetaNetX MNXR69352.
- 2-Acyl-sn-glycero-3-phosphoethanolamine (n-C12:0) + Water → laurate + sn-Glycero-3-phosphoethanolamine + proton in the cytosol. Lysophospholipase L2 (2-acylglycerophosphoethanolamine, n-C12:0) (EC 3.1.1.5), encoded by ECF_RS16680. MetaNetX MNXR94217.
- 2-Acyl-sn-glycero-3-phosphoethanolamine (n-C14:0) + Water → sn-Glycero-3-phosphoethanolamine + proton + tetradecanoate (n-C14:0) in the cytosol. Lysophospholipase L2 (2-acylglycerophosphoethanolamine, n-C14:0) (EC 3.1.1.5), encoded by ECF_RS16680. MetaNetX MNXR3312.
- 2-Acyl-sn-glycero-3-phosphoethanolamine (n-C14:1) + Water → sn-Glycero-3-phosphoethanolamine + proton + tetradecenoate (n-C14:1) in the cytosol. Lysophospholipase L2 (2-acylglycerophosphoethanolamine, n-C14:1) (EC 3.1.1.5), encoded by ECF_RS16680. MetaNetX MNXR94218.
- 2-Acyl-sn-glycero-3-phosphoethanolamine (n-C16:0) + Water → sn-Glycero-3-phosphoethanolamine + proton + Hexadecanoate (n-C16:0) in the cytosol. Lysophospholipase L2 (2-acylglycerophosphoethanolamine, n-C16:0) (EC 3.1.1.5), encoded by ECF_RS16680. MetaNetX MNXR69370.
- 2-Acyl-sn-glycero-3-phosphoethanolamine (n-C16:1) + Water → sn-Glycero-3-phosphoethanolamine + proton + Hexadecenoate (n-C16:1) in the cytosol. Lysophospholipase L2 (2-acylglycerophosphoethanolamine, n-C16:1) (EC 3.1.1.5), encoded by ECF_RS16680. MetaNetX MNXR94219.
- 2-Acyl-sn-glycero-3-phosphoethanolamine (n-C18:0) + Water → sn-Glycero-3-phosphoethanolamine + proton + octadecanoate (n-C18:0) in the cytosol. Lysophospholipase L2 (2-acylglycerophosphoethanolamine, n-C18:0) (EC 3.1.1.5), encoded by ECF_RS16680. MetaNetX MNXR69371.
- 2-Acyl-sn-glycero-3-phosphoethanolamine (n-C18:1) + Water → sn-Glycero-3-phosphoethanolamine + proton + octadecenoate (n-C18:1) in the cytosol. Lysophospholipase L2 (2-acylglycerophosphoethanolamine, n-C18:1) (EC 3.1.1.5), encoded by ECF_RS16680. MetaNetX MNXR94220.
- 2-Acyl-sn-glycero-3-phosphoglycerol (n-C12:0) + Water → laurate + Glycerophosphoglycerol + proton in the cytosol. Lysophospholipase L2 (2-acylglycerophosphoglycerol, n-C12:0) (EC 3.1.1.5), encoded by ECF_RS16680. MetaNetX MNXR94221.
- 2-Acyl-sn-glycero-3-phosphoglycerol (n-C14:0) + Water → Glycerophosphoglycerol + proton + tetradecanoate (n-C14:0) in the cytosol. Lysophospholipase L2 (2-acylglycerophosphoglycerol, n-C14:0) (EC 3.1.1.5), encoded by ECF_RS16680. MetaNetX MNXR94222.
- 2-Acyl-sn-glycero-3-phosphoglycerol (n-C14:1) + Water → Glycerophosphoglycerol + proton + tetradecenoate (n-C14:1) in the cytosol. Lysophospholipase L2 (2-acylglycerophosphoglycerol, n-C14:1) (EC 3.1.1.5), encoded by ECF_RS16680. MetaNetX MNXR94223.
- 2-Acyl-sn-glycero-3-phosphoglycerol (n-C16:0) + Water → Glycerophosphoglycerol + proton + Hexadecanoate (n-C16:0) in the cytosol. Lysophospholipase L2 (2-acylglycerophosphoglycerol, n-C16:0) (EC 3.1.1.5), encoded by ECF_RS16680. MetaNetX MNXR94224.
- 2-Acyl-sn-glycero-3-phosphoglycerol (n-C16:1) + Water → Glycerophosphoglycerol + proton + Hexadecenoate (n-C16:1) in the cytosol. Lysophospholipase L2 (2-acylglycerophosphoglycerol, n-C16:1) (EC 3.1.1.5), encoded by ECF_RS16680. MetaNetX MNXR94225.
- 2-Acyl-sn-glycero-3-phosphoglycerol (n-C18:0) + Water → Glycerophosphoglycerol + proton + octadecanoate (n-C18:0) in the cytosol. Lysophospholipase L2 (2-acylglycerophosphoglycerol, n-C18:0) (EC 3.1.1.5), encoded by ECF_RS16680. MetaNetX MNXR94226.
- 2-Acyl-sn-glycero-3-phosphoglycerol (n-C18:1) + Water → Glycerophosphoglycerol + proton + octadecenoate (n-C18:1) in the cytosol. Lysophospholipase L2 (2-acylglycerophosphoglycerol, n-C18:1) (EC 3.1.1.5), encoded by ECF_RS16680. MetaNetX MNXR94227.